SRR9274767.asm1 (Gibbons-Lab/2021_microbiome_course_data): Fatty acid activation
Organism: an organism or community that the file does not name
7 reactions and 4 genes.
The model file names no subsystems; reactions are grouped by the subsystem or pathway that their identifiers have in BiGG, VMH, KEGG or MetaCyc, so a group may be only a fragment of its pathway.

reaction | equation | compartment | EC | gene rule | PMID
FACOAL160: Fatty acid  CoA ligase  hexadecanoate | ATP + Coenzyme A + Hexadecanoate (n-C16:0) => AMP + Palmitoyl-CoA (n-C16:0CoA) + Diphosphate | cytosol | 6.2.1.3 | k141_199_1 or k141_2017_2 or k141_554_2 or k141_903_4 | -
FACOAL161: Fatty acid  CoA ligase  hexadecenoate | ATP + Coenzyme A + Hexadecenoate (n-C16:1) => AMP + Hexadecenoyl-CoA (n-C16:1CoA) + Diphosphate | cytosol | - | k141_199_1 or k141_554_2 or k141_903_4 | -
FACOAL180: Fatty acid  CoA ligase  octadecanoate | ATP + Coenzyme A + Octadecanoate (n-C18:0) => AMP + Diphosphate + Stearoyl-CoA (n-C18:0CoA) | cytosol | 6.2.1.3 | k141_199_1 or k141_2017_2 or k141_554_2 or k141_903_4 | -
FACOAL181: Fatty acid  CoA ligase  octadecenoate | ATP + Coenzyme A + Octadecenoate (n-C18:1) => AMP + Octadecenoyl-CoA (n-C18:1CoA) + Diphosphate | cytosol | - | k141_199_1 or k141_2017_2 or k141_554_2 or k141_903_4 | -
FACOAL1812: Fatty-acid--CoA ligase | ATP + Coenzyme A + Vaccenic acid => AMP + Diphosphate + Vaccenyl coenzyme A | cytosol | - | k141_199_1 or k141_2017_2 or k141_554_2 or k141_903_4 | -
FACOAL1821: Linoleic acid:CoA ligase (AMP-forming) | ATP + Coenzyme A + Linoleic acid (all cis C18:2) n-6 => AMP + Linoleic coenzyme A + Diphosphate | cytosol | 6.2.1.3 | k141_199_1 or k141_2017_2 or k141_554_2 or k141_903_4 | -
FACOAL80: Fatty-acid--CoA ligase (octanoate) | ATP + Coenzyme A + Octanoate (n-C8:0) => AMP + Octanoyl-CoA (n-C8:0CoA) + Diphosphate | cytosol | 6.2.1.3 | k141_199_1 or k141_554_2 or k141_903_4 | -

Genes: k141_199_1, k141_2017_2, k141_554_2, k141_903_4